Glycolysis / Gluconeogenesis in Cryptococcus gattii WM276
Subsystem of Cryptococcus_gattii_wm276_gca_000185945.ASM18594v1-O--164.20841096253662 (zoey-rw/soil_microbe_GEMs), a genome-scale metabolic model of Cryptococcus gattii WM276. It holds 9 reactions and 8 genes.
The model file names no subsystems; reactions are grouped by the subsystem or pathway that their identifiers have in BiGG, VMH, KEGG or MetaCyc, so a group may be only a fragment of its pathway.

1. ethanol:NAD+ oxidoreductase (1.1.1.1|1.1.1.71)
   acetaldehyde + H+ + NADH(2-) <-> ethanol + NAD(1-)  (mitochondrion)
   Genes: ADV25542 or ADV23646

2. (S)-Lactate:NAD+ oxidoreductase (1.1.1.27)
   H+ + NADH(2-) + pyruvate <-> (S)-lactate + NAD(1-)  (peroxisome)

3. D-glyceraldehyde-3-phosphate aldose-ketose-isomerase (5.3.1.1)
   glycerone phosphate <-> D-glyceraldehyde 3-phosphate(2-)  (cytosol)
   Genes: ADV22718

4. D-Glucose 6-phosphate ketol-isomerase (5.3.1.9)
   alpha-D-glucose 6-phosphate(2-) <-> beta-D-fructofuranose 6-phosphate(2-)  (cytosol)
   Genes: ADV19459

5. D-phosphoglycerate 2.3-phosphomutase (5.4.2.11|5.4.2.12)
   3-phosphonato-D-glycerate(3-) <-> 2-phosphonato-D-glycerate(3-)  (cytosol)
   Genes: ADV25034

6. 2-phospho-D-glycerate hydro-lyase (phosphoenolpyruvate-forming) (4.2.1.11)
   2-phosphonato-D-glycerate(3-) <-> H2O + phosphonatoenolpyruvate  (cytosol)
   Genes: ADV25625 or ADV22187

7. D-Glucose 1-phosphate 1.6-phosphomutase (5.4.2.2|5.4.2.5)
   alpha-D-glucose 6-phosphate(2-) <-> alpha-D-glucose 1-phosphate(2-)  (cytosol)
   Genes: ADV25658

8. ethanol:NAD+ oxidoreductase (1.1.1.1|1.1.1.71)
   acetaldehyde + H+ + NADH(2-) <-> ethanol + NAD(1-)  (cytosol)
   Genes: ADV25542 or ADV23646

9. (S)-Lactate:NAD+ oxidoreductase (1.1.1.27)
   (S)-lactate + NAD(1-) <-> H+ + NADH(2-) + pyruvate  (cytosol)

Genes: ADV25542, ADV23646, ADV25625, ADV22187, ADV22718, ADV19459, ADV25034, ADV25658